One subsystem of bin_216 (David-Lee86/min-com-choc), a genome-scale metabolic model of an organism or community that the file does not name: 3 reactions and 1 gene.

1. RXN0-7309
   prenyl diphosphate + H2O → prenyl phosphate + phosphate + H+  (cytosol)

2. RXN-16937
   FMNH2 + prenyl phosphate → prenylated FMNH2 + phosphate  (cytosol)
   Genes: bin_216_contig3_98123_98554_-

3. RXN0-7298
   prenol + ATP → prenyl phosphate + ADP + H+  (cytosol)

Subsystem: prenylated FMNH2 biosynthesis